A KEGG organism pathway
Organism: Alteromonas mediterranea DE1 (Prokaryotes > Bacteria > other Gammaproteobacteria > Alteromonas)
Derived from the reference map by orthology, which does not show that the pathway is active here.

Reaction sequence 1:
1) D-Glucose 1-phosphate => dTDP-glucose. dTTP + D-Glucose 1-phosphate <=> Diphosphate + dTDP-glucose (R02328, EC 2.7.7.24). Catalysed by glucose-1-phosphate thymidylyltransferase: amad1_17660.
2) dTDP-glucose => dTDP-4-oxo-6-deoxy-D-glucose. dTDP-glucose <=> dTDP-4-oxo-6-deoxy-D-glucose + H2O (R06513, EC 4.2.1.46). Catalysed by dTDP-glucose 4,6-dehydratase: amad1_17645.
3) dTDP-4-oxo-6-deoxy-D-glucose <=> dTDP-4-dehydro-beta-L-rhamnose (R06514, EC 5.1.3.13). Catalysed by dTDP-4-dehydrorhamnose 3,5-epimerase: amad1_17655.
4) dTDP-4-dehydro-beta-L-rhamnose => dTDP-L-rhamnose. dTDP-L-rhamnose + NADP+ <=> dTDP-4-dehydro-beta-L-rhamnose + NADPH + H+ (R02777, EC 1.1.1.133). Catalysed by dTDP-4-dehydrorhamnose reductase: amad1_17650.

Further reactions:
D-Glucose 1-phosphate <=> D-Glucose 6-phosphate (R08639, EC 5.4.2.2). Catalysed by phosphoglucomutase: amad1_07830.
1D-myo-Inositol 3-phosphate => myo-Inositol. 1D-myo-Inositol 3-phosphate + H2O <=> myo-Inositol + Orthophosphate (R01187, EC 3.1.3.25). Catalysed by myo-inositol-1(or 4)-monophosphatase: amad1_13835.
D-Glucose => D-Glucose 6-phosphate. ATP + D-Glucose <=> ADP + D-Glucose 6-phosphate (R00299, EC 2.7.1.2). Catalysed by glucokinase: amad1_12155, amad1_12230, amad1_20315.

The pathway described above: Streptomycin biosynthesis - Alteromonas mediterranea DE1
KEGG pathway amaa00521
Class: Metabolism > Biosynthesis of other secondary metabolites

Modules complete in this genome:
dTDP-L-Rha biosynthesis, Glc-1P => dTDP-L-Rha (M00793)
